A KEGG organism pathway
Organism: Chimaeribacter arupi (Prokaryotes > Bacteria > Enterobacteria > Chimaeribacter) (part 8 of 9)
The steps and any description are KEGG's general ones. This genome's genes are matched to them by orthology.

Further reactions:
L-Citrulline <=> L-Arginine. L-Arginine + H2O <=> L-Citrulline + Ammonia (R00552, EC 3.5.3.6). Catalysed by arginine deiminase: arcA (P0E69_16900).
4-Guanidinobutanamide <=> 4-Guanidinobutanoate. 4-Guanidinobutanamide + H2O <=> 4-Guanidinobutanoate + Ammonia (R03180, EC 3.5.1.4). Catalysed by amidase: P0E69_21200.
L-Arginine <=> D-Arginine (R00567, EC 5.1.1.10). Catalysed by amino-acid racemase: P0E69_05610.
Indole <=> L-Tryptophan. L-Serine + Indole <=> L-Tryptophan + H2O (R00674, EC 4.2.1.20). Catalysed by tryptophan synthase alpha chain: trpA; tryptophan synthase beta chain: trpB.
3-Dehydroshikimate <=> Shikimate. Shikimate + PQQ <=> 3-Dehydroshikimate + PQQH2 (R02415, EC 1.1.5.8). Catalysed by quinate dehydrogenase (quinone): P0E69_21445.
Pyridoxal phosphate <=> Pyridoxamine phosphate. Pyridoxamine phosphate + H2O + Oxygen <=> Pyridoxal phosphate + Ammonia + Hydrogen peroxide (R00277, EC 1.4.3.5). Catalysed by pyridoxamine 5'-phosphate oxidase: pdxH.
Pyridoxamine phosphate <=> Pyridoxamine. ATP + Pyridoxamine <=> ADP + Pyridoxamine phosphate (R02493, EC 2.7.1.35). Catalysed by pyridoxine kinase: pdxY.
D-Glucono-1,5-lactone <=> beta-D-Glucose. beta-D-Glucose + NAD+ <=> D-Glucono-1,5-lactone + NADH + H+ (R01520, EC 1.1.1.47). Catalysed by glucose 1-dehydrogenase: P0E69_22085.
D-Glucono-1,5-lactone <=> beta-D-Glucose. beta-D-Glucose + NADP+ <=> D-Glucono-1,5-lactone + NADPH + H+ (R01521, EC 1.1.1.47). Catalysed by glucose 1-dehydrogenase: P0E69_22085.
D-Glucono-1,5-lactone <=> D-Glucose. D-Glucose + Ubiquinone <=> D-Glucono-1,5-lactone + Ubiquinol (R06620, EC 1.1.5.2). Catalysed by quinoprotein glucose dehydrogenase: P0E69_21255.
D-Gluconic acid <=> 6-Phospho-D-gluconate. ATP + D-Gluconic acid <=> ADP + 6-Phospho-D-gluconate (R01737, EC 2.7.1.12). Catalysed by gluconokinase: P0E69_00830.
2-Dehydro-3-deoxy-D-gluconate <=> (4S)-4,6-Dihydroxy-2,5-dioxohexanoate. 2-Dehydro-3-deoxy-D-gluconate + NAD+ <=> (4S)-4,6-Dihydroxy-2,5-dioxohexanoate + NADH + H+ (R01542, EC 1.1.1.127). Catalysed by 2-dehydro-3-deoxy-D-gluconate 5-dehydrogenase: kduD (P0E69_07055), kduD (P0E69_11765).
O-Phospho-L-serine <=> L-Cysteine. O-Phospho-L-serine + Hydrogen sulfide <=> L-Cysteine + Orthophosphate (R07274, EC 2.5.1.47). Catalysed by cysteine synthase: cysK.
Thiamine <=> Thiamin monophosphate. ATP + Thiamine <=> ADP + Thiamin monophosphate (R02134, EC 2.7.1.89). Catalysed by thiamine kinase: P0E69_12270.
Thymine <=> Thymidine. Thymidine + Orthophosphate <=> Thymine + 2-Deoxy-D-ribose 1-phosphate (R01570, EC 2.4.2.2, 2.4.2.4). Catalysed by thymidine phosphorylase: deoA (P0E69_17200); purine/pyrimidine-nucleoside phosphorylase: ppnP.
Thymidine <=> dTMP. ATP + Thymidine <=> ADP + dTMP (R01567, EC 2.7.1.21). Catalysed by thymidine kinase: P0E69_11225.
dTTP <=> dTMP. dTTP + H2O <=> dTMP + Diphosphate (R11323, EC 3.6.1.9, 3.6.1.-). Catalysed by nucleoside triphosphate diphosphatase: mazG; nucleoside triphosphate pyrophosphatase: P0E69_17915.
dTMP <=> Thymine. dTMP + H2O <=> Thymine + 2-Deoxy-D-ribose 1-phosphate (R12956, EC 3.2.2.10). Catalysed by pyrimidine/purine-5'-nucleotide nucleosidase: ppnN.
Thymidine <=> dTMP. dTMP + H2O <=> Thymidine + Orthophosphate (R01569, EC 3.1.3.5, 3.1.3.89). Catalysed by 5'/3'-nucleotidase: surE; 5'-deoxynucleotidase: yfbR; 5'-nucleotidase / UDP-sugar diphosphatase: ushA.
7,8-Diaminononanoate <=> 8-Amino-7-(carboxyamino)nonanoate. 7,8-Diaminononanoate + CO2 <=> 8-Amino-7-(carboxyamino)nonanoate (R12933, EC 6.3.3.3). Catalysed by dethiobiotin synthetase: bioD.
3-Hydroxypimeloyl-CoA <=> 3-Oxopimeloyl-CoA. 3-Hydroxypimeloyl-CoA + NAD+ <=> 3-Oxopimeloyl-CoA + NADH + H+ (R05305, EC 1.1.1.35). Catalysed by 3-hydroxyacyl-CoA dehydrogenase / enoyl-CoA hydratase / 3-hydroxybutyryl-CoA epimerase: fadJ; 3-hydroxyacyl-CoA dehydrogenase / enoyl-CoA hydratase / 3-hydroxybutyryl-CoA epimerase / enoyl-CoA isomerase: fadB.
3-Oxopimeloyl-CoA <=> Glutaryl-CoA. 3-Oxopimeloyl-CoA + CoA <=> Glutaryl-CoA + Acetyl-CoA (R05586, EC 2.3.1.16). Catalysed by acetyl-CoA acyltransferase: fadI, fadA.
Biotin <=> Biotinyl-5'-AMP. ATP + Biotin <=> Diphosphate + Biotinyl-5'-AMP (R01074, EC 6.3.4.15). Catalysed by BirA family transcriptional regulator, biotin operon repressor / biotin---[acetyl-CoA-carboxylase] ligase: birA (P0E69_18545).
Biotinyl-5'-AMP <=> Holo-[carboxylase]. Biotinyl-5'-AMP + Apo-[carboxylase] <=> AMP + Holo-[carboxylase] (R05145, EC 6.3.4.15). Catalysed by BirA family transcriptional regulator, biotin operon repressor / biotin---[acetyl-CoA-carboxylase] ligase: birA.
(S)-Allantoin <=> (R)(-)-Allantoin (R03925, EC 5.1.99.3). Catalysed by allantoin racemase: hpxA (P0E69_04550).
Allantoate <=> (S)-Ureidoglycine. Allantoate + H2O <=> (S)-Ureidoglycine + Ammonia + CO2 (R02423, EC 3.5.3.9). Catalysed by allantoate deiminase: hpxK (P0E69_15825).
Urea <=> Urea-1-carboxylate. ATP + Urea + HCO3- <=> ADP + Orthophosphate + Urea-1-carboxylate (R00774, EC 6.3.4.6). Catalysed by urea/guanidine carboxylase: uca (P0E69_00410).
Urea-1-carboxylate <=> CO2. Urea-1-carboxylate + H2O <=> 2 CO2 + 2 Ammonia (R00005, EC 3.5.1.54). Catalysed by allophanate hydrolase: atzF (P0E69_00415).
HCO3- <=> CO2. HCO3- + H+ <=> CO2 + H2O (R10092, EC 4.2.1.1). Catalysed by carbonic anhydrase: P0E69_07025, can (P0E69_16460); carbonic anhydrase: P0E69_18000.
(S)-Ureidoglycine <=> Glycine. (S)-Ureidoglycine + Glyoxylate <=> Glycine + Oxalureate (R10908, EC 2.6.1.112). Catalysed by (S)-ureidoglycine---glyoxylate transaminase: P0E69_15830.
Starch <=> Dextrin. Starch <=> Dextrin + Maltose (R02112, EC 3.2.1.1). Catalysed by alpha-amylase: P0E69_00060, amyA (P0E69_04615).
Maltodextrin <=> Maltose. Maltodextrin + H2O <=> Maltose (R11262, EC 3.2.1.1). Catalysed by alpha-amylase: P0E69_00060, amyA.
Maltose <=> D-Glucose. Maltose + H2O <=> 2 D-Glucose (R00028, EC 3.2.1.20). Catalysed by alpha-glucosidase: P0E69_13400.
Maltose <=> D-Glucose. Amylose + n D-Glucose <=> n Maltose (R05196, EC 2.4.1.25). Catalysed by 4-alpha-glucanotransferase: malQ.
Tetrahydrobiopterin <=> 7,8-Dihydrobiopterin. Tetrahydrobiopterin + NADP+ <=> 7,8-Dihydrobiopterin + NADPH + H+ (R11765, EC 1.5.1.3). Catalysed by dihydrofolate reductase: folA.
O-Acetyl-L-serine <=> S-Sulfo-L-cysteine. O-Acetyl-L-serine + Thiosulfate <=> S-Sulfo-L-cysteine + Acetate (R03132, EC 2.5.1.144). Catalysed by S-sulfo-L-cysteine synthase (O-acetyl-L-serine-dependent): cysM (P0E69_05465).
Naringenin <=> Naringenin 7-O-beta-D-glucoside. Naringenin 7-O-beta-D-glucoside + H2O <=> Naringenin + beta-D-Glucose (R13081, EC 3.2.1.21). Catalysed by beta-glucosidase: bglX, P0E69_20665.
Tyramine <=> 4-Hydroxyphenylacetaldehyde. Tyramine + H2O + Oxygen <=> 4-Hydroxyphenylacetaldehyde + Ammonia + Hydrogen peroxide (R02382, EC 1.4.3.-). Catalysed by tyramine oxidase subunit A: P0E69_21625; tyramine oxidase subunit B: P0E69_21635.
L-2,4-Diaminobutanoate <=> 1,3-Diaminopropane. L-2,4-Diaminobutanoate <=> 1,3-Diaminopropane + CO2 (R07650, EC 4.1.1.86). Catalysed by L-2,4-diaminobutyrate decarboxylase: P0E69_22735.
(S)-4-Hydroxymandelonitrile <=> Dhurrin. Dhurrin + H2O <=> (S)-4-Hydroxymandelonitrile + beta-D-Glucose (R10035, EC 3.2.1.21). Catalysed by beta-glucosidase: bglX, P0E69_20665.
Reduced FMN <=> FMN. Reduced FMN + NADP+ <=> FMN + NADPH + H+ (R05706, EC 1.5.1.38, 1.5.1.39). Catalysed by FMN reductase: ssuE; FMN reductase [NAD(P)H]: P0E69_22615.
Reduced FMN <=> Prenylated FMNH2. Dimethylallyl phosphate + Reduced FMN <=> Prenylated FMNH2 + Orthophosphate (R11225, EC 2.5.1.129). Catalysed by flavin prenyltransferase: P0E69_05920.
L-Ribulose 5-phosphate <=> L-Ribulose. ATP + L-Ribulose <=> ADP + L-Ribulose 5-phosphate (R02439, EC 2.7.1.16). Catalysed by L-ribulokinase: P0E69_10665.
Methylamine <=> Formaldehyde. Methylamine + H2O + 2 Amicyanin <=> Formaldehyde + Ammonia + 2 Reduced amicyanin + 2 H+ (R00606, EC 1.4.9.1). Catalysed by methylamine dehydrogenase light chain: P0E69_20625.
S-(Hydroxymethyl)glutathione <=> S-Formylglutathione. S-(Hydroxymethyl)glutathione + NAD+ <=> S-Formylglutathione + NADH + H+ (R06983, EC 1.1.1.284). Catalysed by S-(hydroxymethyl)glutathione dehydrogenase / alcohol dehydrogenase: P0E69_13280.
S-Formylglutathione <=> Formate. S-Formylglutathione + H2O <=> Formate + Glutathione (R00527, EC 3.1.2.12). Catalysed by S-formylglutathione hydrolase: fghA (P0E69_13285).
Molybdoenzyme molybdenum cofactor <=> Guanylyl molybdenum cofactor. Molybdoenzyme molybdenum cofactor + GTP <=> Guanylyl molybdenum cofactor + Diphosphate (R11581, EC 2.7.7.77). Catalysed by molybdenum cofactor guanylyltransferase: mobA (P0E69_19740).
Molybdoenzyme molybdenum cofactor <=> Cytidylyl molybdenum cofactor. Molybdoenzyme molybdenum cofactor + CTP <=> Cytidylyl molybdenum cofactor + Diphosphate (R11582, EC 2.7.7.76). Catalysed by molybdenum cofactor cytidylyltransferase: P0E69_21560.
Ureidoacrylate <=> Aminoacrylate. Ureidoacrylate + H2O <=> Aminoacrylate + Carbamate (R09980, EC 3.5.1.110). Catalysed by ureidoacrylate peracid hydrolase: rutB.
Dopamine <=> 3,4-Dihydroxyphenylacetaldehyde. Dopamine + H2O + Oxygen <=> 3,4-Dihydroxyphenylacetaldehyde + Ammonia + Hydrogen peroxide (R04300, EC 1.4.3.-). Catalysed by tyramine oxidase subunit A: P0E69_21625; tyramine oxidase subunit B: P0E69_21635.
5-Oxoproline <=> L-Glutamate. ATP + 5-Oxoproline + 2 H2O <=> ADP + Orthophosphate + L-Glutamate (R00251, EC 3.5.2.9). Catalysed by 5-oxoprolinase (ATP-hydrolysing) subunit A: pxpA (P0E69_14220); 5-oxoprolinase (ATP-hydrolysing) subunit B: pxpB (P0E69_14230); 5-oxoprolinase (ATP-hydrolysing) subunit C: P0E69_14225.
Propanoate <=> Propanoyl-CoA. ATP + Propanoate + CoA <=> AMP + Diphosphate + Propanoyl-CoA (R00925, EC 6.2.1.1). Catalysed by acetyl-CoA synthetase: acs.
Propanoate <=> Propanoyl phosphate. ATP + Propanoate <=> ADP + Propanoyl phosphate (R01353, EC 2.7.2.1). Catalysed by acetate kinase: ackA.
D-Tagatose 6-phosphate <=> D-Tagatose 1,6-bisphosphate. D-Tagatose 6-phosphate + ATP <=> D-Tagatose 1,6-bisphosphate + ADP (R03236, EC 2.7.1.11). Catalysed by 6-phosphofructokinase 1: pfkA.
D-Tagatose 1,6-bisphosphate <=> D-Glyceraldehyde 3-phosphate. D-Tagatose 1,6-bisphosphate <=> Glycerone phosphate + D-Glyceraldehyde 3-phosphate (R01069, EC 4.1.2.40). Catalysed by tagatose 1,6-diphosphate aldolase GatY/KbaY: P0E69_14655; D-tagatose-1,6-bisphosphate aldolase subunit GatZ/KbaZ: gatZ (P0E69_14630).
D-Tagatose 6-phosphate <=> D-Tagatose 1,6-bisphosphate. CTP + D-Tagatose 6-phosphate <=> CDP + D-Tagatose 1,6-bisphosphate (R03237, EC 2.7.1.11). Catalysed by 6-phosphofructokinase 1: pfkA.
D-Tagatose 6-phosphate <=> D-Tagatose 1,6-bisphosphate. UTP + D-Tagatose 6-phosphate <=> UDP + D-Tagatose 1,6-bisphosphate (R03238, EC 2.7.1.11). Catalysed by 6-phosphofructokinase 1: pfkA.
D-Tagatose 6-phosphate <=> D-Tagatose 1,6-bisphosphate. ITP + D-Tagatose 6-phosphate <=> IDP + D-Tagatose 1,6-bisphosphate (R03239, EC 2.7.1.11). Catalysed by 6-phosphofructokinase 1: pfkA.
myo-Inositol 4-phosphate <=> myo-Inositol. myo-Inositol 4-phosphate + H2O <=> myo-Inositol + Orthophosphate (R01186, EC 3.1.3.25). Catalysed by myo-inositol-1(or 4)-monophosphatase: suhB.
Glycerone <=> Glycerol. Glycerol + NAD+ <=> Glycerone + NADH + H+ (R01034, EC 1.1.1.6). Catalysed by glycerol dehydrogenase: P0E69_07260.
4-Aminobutyraldehyde <=> 4-Aminobutanoate. 4-Aminobutyraldehyde + NADP+ + H2O <=> 4-Aminobutanoate + NADPH + H+ (R01986, EC 1.2.1.3). Catalysed by aldehyde dehydrogenase (NAD+): P0E69_07480.
4-Aminobutyraldehyde <=> 4-Aminobutanoate. 4-Aminobutyraldehyde + NAD+ + H2O <=> 4-Aminobutanoate + NADH + H+ (R02549, EC 1.2.1.3). Catalysed by aldehyde dehydrogenase (NAD+): P0E69_07480.
3,4-Dihydroxymandelaldehyde <=> 3,4-Dihydroxyphenylethyleneglycol. 3,4-Dihydroxyphenylethyleneglycol + NAD+ <=> 3,4-Dihydroxymandelaldehyde + NADH + H+ (R04880, EC 1.1.1.1). Catalysed by S-(hydroxymethyl)glutathione dehydrogenase / alcohol dehydrogenase: P0E69_13280; acetaldehyde dehydrogenase / alcohol dehydrogenase: adhE; alcohol dehydrogenase, propanol-preferring: adhP; alcohol dehydrogenase: fucO (P0E69_07535).
Creatinine <=> N-Methylhydantoin. Creatinine + H2O <=> N-Methylhydantoin + Ammonia (R02922, EC 3.5.4.21). Catalysed by cytosine/creatinine deaminase: codA.
3'-Phosphoadenylyl sulfate <=> Adenylyl sulfate. 3'-Phosphoadenylyl sulfate + H2O <=> Adenylyl sulfate + Orthophosphate (R00508, EC 3.1.3.7). Catalysed by 3'(2'), 5'-bisphosphate nucleotidase: cysQ (P0E69_02480).
Parapyruvate <=> Pyruvate. Parapyruvate <=> 2 Pyruvate (R00008, EC 4.1.3.17). Catalysed by 4-hydroxy-4-methyl-2-oxoglutarate aldolase: P0E69_03205.
Galactitol <=> Galactitol 1-phosphate. Galactitol + Protein N(pi)-phospho-L-histidine <=> Galactitol 1-phosphate + Protein histidine (R05570, EC 2.7.1.200). Catalysed by galactitol PTS system EIIA component: gatA (P0E69_14635); galactitol PTS system EIIB component: gatB (P0E69_14640); galactitol PTS system EIIC component: P0E69_14645.
Galactitol 1-phosphate <=> D-Tagatose 6-phosphate. Galactitol 1-phosphate + NAD+ <=> D-Tagatose 6-phosphate + NADH + H+ (R05571, EC 1.1.1.251). Catalysed by galactitol-1-phosphate 5-dehydrogenase: gatD (P0E69_14650).
D-Galactose <=> D-Tagatose (R13545, EC 5.3.1.4). Catalysed by L-arabinose isomerase: araA.
Lactose <=> alpha-D-Glucose + D-Galactose. Lactose + H2O <=> alpha-D-Glucose + D-Galactose (R01678, EC 3.2.1.23). Catalysed by beta-galactosidase: P0E69_07080.
Raffinose <=> Sucrose. Raffinose + H2O <=> D-Galactose + Sucrose (R01103, EC 3.2.1.22). Catalysed by alpha-galactosidase: P0E69_00105.
Melibiose <=> D-Glucose. Melibiose + H2O <=> D-Galactose + D-Glucose (R01101, EC 3.2.1.22). Catalysed by alpha-galactosidase: P0E69_00105.
D-Gal alpha 1->6D-Gal alpha 1->6D-Glucose <=> D-Galactose. D-Gal alpha 1->6D-Gal alpha 1->6D-Glucose + H2O <=> D-Galactose + Melibiose (R05549, EC 3.2.1.22). Catalysed by alpha-galactosidase: P0E69_00105.
Raffinose <=> Stachyose. Stachyose + H2O <=> Raffinose + D-Galactose (R03634, EC 3.2.1.22). Catalysed by alpha-galactosidase: P0E69_00105.
sn-Glycerol 3-phosphate <=> Glycerone phosphate. sn-Glycerol 3-phosphate + NAD+ <=> Glycerone phosphate + NADH + H+ (R00842, EC 1.1.1.94). Catalysed by glycerol-3-phosphate dehydrogenase (NAD(P)+): gpsA (P0E69_19435).
sn-Glycerol 3-phosphate <=> Glycerone phosphate. sn-Glycerol 3-phosphate + NADP+ <=> Glycerone phosphate + NADPH + H+ (R00844, EC 1.1.1.94). Catalysed by glycerol-3-phosphate dehydrogenase (NAD(P)+): gpsA.
sn-Glycerol 3-phosphate <=> Glycerol. ATP + Glycerol <=> ADP + sn-Glycerol 3-phosphate (R00847, EC 2.7.1.30). Catalysed by glycerol kinase: glpK (P0E69_19365).
sn-Glycerol 3-phosphate <=> Glycerone phosphate. sn-Glycerol 3-phosphate + FAD <=> Glycerone phosphate + FADH2 (R00848, EC 1.1.5.3). Catalysed by glycerol-3-phosphate dehydrogenase: glpD (P0E69_00905).
sn-Glycerol 3-phosphate <=> 1-Acyl-sn-glycerol 3-phosphate. Acyl phosphate + sn-Glycerol 3-phosphate <=> 1-Acyl-sn-glycerol 3-phosphate + Orthophosphate (R12241, EC 2.3.1.275). Catalysed by acyl phosphate:glycerol-3-phosphate acyltransferase: plsY (P0E69_03225).
1-Organyl-2-lyso-sn-glycero-3-phosphocholine <=> 1-Radyl-2-acyl-sn-glycero-3-phosphocholine. 1-Radyl-2-acyl-sn-glycero-3-phosphocholine + H2O <=> 1-Organyl-2-lyso-sn-glycero-3-phosphocholine + Carboxylate (R07387, EC 3.1.1.4). Catalysed by phospholipase A1/A2: pldA.
1,2-Diacyl-sn-glycerol <=> Phosphatidate. ATP + 1,2-Diacyl-sn-glycerol <=> ADP + Phosphatidate (R02240, EC 2.7.1.107). Catalysed by diacylglycerol kinase (ATP): P0E69_18245.
N-Acetyl-D-glucosamine 6-phosphate <=> D-Glucosamine 6-phosphate. N-Acetyl-D-glucosamine 6-phosphate + H2O <=> D-Glucosamine 6-phosphate + Acetate (R02059, EC 3.5.1.25). Catalysed by N-acetylglucosamine-6-phosphate deacetylase: nagA (P0E69_14400).
N-Acetyl-D-glucosamine 6-phosphate <=> N-Acetylmuramic acid 6-phosphate. (R)-Lactate + N-Acetyl-D-glucosamine 6-phosphate <=> N-Acetylmuramic acid 6-phosphate + H2O (R08555, EC 4.2.1.126). Catalysed by N-acetylmuramic acid 6-phosphate etherase: murQ (P0E69_04870).
Lactosylceramide <=> Globotriaosylceramide. H2O + Globotriaosylceramide <=> D-Galactose + Lactosylceramide (R05961, EC 3.2.1.22). Catalysed by alpha-galactosidase: P0E69_00105.
Globotriaosylceramide <=> Globoside. H2O + Globoside <=> N-Acetyl-D-galactosamine + Globotriaosylceramide (R05963, EC 3.2.1.52). Catalysed by hexosaminidase: P0E69_02815, P0E69_14375.
GM3 <=> GM2. GM2 + H2O <=> GM3 + N-Acetyl-D-galactosamine (R06004, EC 3.2.1.52). Catalysed by hexosaminidase: P0E69_02815, P0E69_14375.
4-(4-Deoxy-alpha-D-gluc-4-enuronosyl)-D-galacturonate <=> 5-Dehydro-4-deoxy-D-glucuronate. 4-(4-Deoxy-alpha-D-gluc-4-enuronosyl)-D-galacturonate <=> 2 5-Dehydro-4-deoxy-D-glucuronate (R04382, EC 4.2.2.6). Catalysed by oligogalacturonide lyase: P0E69_04490.
5-Dehydro-4-deoxy-D-glucuronate <=> (4S)-4,6-Dihydroxy-2,5-dioxohexanoate (R04383, EC 5.3.1.17). Catalysed by 4-deoxy-L-threo-5-hexosulose-uronate ketol-isomerase: kduI (P0E69_11760).
Digalacturonate <=> 4-Deoxy-L-threo-hex-4-enopyranuronate. Digalacturonate <=> 4-Deoxy-L-threo-hex-4-enopyranuronate + D-Galacturonate (R13198, EC 4.2.2.6). Catalysed by oligogalacturonide lyase: P0E69_04490.
4-Deoxy-L-threo-hex-4-enopyranuronate <=> 5-Dehydro-4-deoxy-D-glucuronate (R13196, EC 4.2.99.25). Catalysed by unsaturated pyranuronate lyase: P0E69_11750.
CDP-diacylglycerol <=> Phosphatidylglycerophosphate. CDP-diacylglycerol + sn-Glycerol 3-phosphate <=> CMP + Phosphatidylglycerophosphate (R01801, EC 2.7.8.5). Catalysed by CDP-diacylglycerol---glycerol-3-phosphate 3-phosphatidyltransferase: pgsA (P0E69_12615).
Phosphatidylglycerophosphate <=> Phosphatidylglycerol. Phosphatidylglycerophosphate + H2O <=> Phosphatidylglycerol + Orthophosphate (R02029, EC 3.1.3.27). Catalysed by phosphatidylglycerophosphatase A: pgpA (P0E69_15175); phosphatidylglycerophosphatase B: pgpB (P0E69_11035).
Cardiolipin <=> Phosphatidylglycerol. 2 Phosphatidylglycerol <=> Cardiolipin + Glycerol (R07390, EC 2.7.8.-). Catalysed by cardiolipin synthase A/B: cls (P0E69_11175).
D-Glucose 6-phosphate <=> D-Glucose. ATP + D-Glucose <=> ADP + D-Glucose 6-phosphate (R00299, EC 2.7.1.2). Catalysed by glucokinase: glk.
D-Glucose 6-phosphate <=> D-Fructose 6-phosphate (R00771, EC 5.3.1.9). Catalysed by glucose-6-phosphate isomerase, archaeal: P0E69_03320, P0E69_03325.
Lactosylceramide <=> Glucosylceramide. Lactosylceramide + H2O <=> Glucosylceramide + D-Galactose (R03355, EC 3.2.1.23). Catalysed by beta-galactosidase: P0E69_07080.
Lactosylceramide sulfate <=> Gangliotriaosylceramide-II3 sulfate. Gangliotriaosylceramide-II3 sulfate + H2O <=> Lactosylceramide sulfate + N-Acetyl-D-galactosamine (R12963, EC 3.2.1.52). Catalysed by hexosaminidase: P0E69_02815, P0E69_14375.
Cys-Gly <=> Glycine + L-Cysteine. Cys-Gly + H2O <=> L-Cysteine + Glycine (R00899, EC 3.4.11.1, 3.4.11.2, 3.4.11.23, 3.4.13.-). Catalysed by leucyl aminopeptidase: pepA (P0E69_17460); aminopeptidase N: pepN (P0E69_12905); dipeptidase D: pepD (P0E69_15705); PepB aminopeptidase: pepB (P0E69_04965).
Glutathione <=> R-S-Glutathione. RX + Glutathione <=> Halide + R-S-Glutathione (R03522, EC 2.5.1.18). Catalysed by glutathione S-transferase: yfcF (P0E69_00345), P0E69_03960, P0E69_04620, P0E69_11380, gstA (P0E69_11400), P0E69_18090.
R-S-Cysteinylglycine <=> S-Substituted L-cysteine. R-S-Cysteinylglycine + H2O <=> S-Substituted L-cysteine + Glycine (R04951, EC 3.4.11.1, 3.4.11.2, 3.4.11.23, 3.4.13.-). Catalysed by leucyl aminopeptidase: pepA; aminopeptidase N: pepN; dipeptidase D: pepD; PepB aminopeptidase: pepB.
Glutathione disulfide <=> Glutathione. 2 Glutathione + NADP+ <=> Glutathione disulfide + NADPH + H+ (R00115, EC 1.8.1.7). Catalysed by glutathione reductase (NADPH): gorA (P0E69_00625).
Glutathione <=> 5-Oxoproline + Cys-Gly. Glutathione <=> Cys-Gly + 5-Oxoproline (R11861, EC 4.3.2.7). Catalysed by glutathione-specific gamma-glutamylcyclotransferase: P0E69_08385.
Glutathione disulfide <=> Glutathione. Hydrogen peroxide + 2 Glutathione <=> Glutathione disulfide + 2 H2O (R00274, EC 1.11.1.9). Catalysed by glutathione peroxidase: P0E69_11665, P0E69_21775.
Glutathione disulfide <=> Glutathione. 2 Glutathione + ROOH <=> Glutathione disulfide + H2O + ROH (R12578, EC 1.11.1.27). Catalysed by glutathione-dependent peroxiredoxin: P0E69_19250.
L-Fucose <=> L-Fuculose (R03163, EC 5.3.1.25, 5.3.1.3). Catalysed by L-fucose/D-arabinose isomerase: P0E69_21925.
L-Fuculose 1-phosphate <=> Glycerone phosphate. L-Fuculose 1-phosphate <=> Glycerone phosphate + (S)-Lactaldehyde (R02262, EC 4.1.2.17). Catalysed by L-fuculose-phosphate aldolase: P0E69_13350.
L-Fucono-1,5-lactone <=> L-Fuconate. L-Fucono-1,5-lactone + H2O <=> L-Fuconate (R10689, EC 3.1.1.120). Catalysed by L-fucono-1,5-lactonase: P0E69_17435.
Peptide <=> L-Proline. Peptide + H2O <=> L-Proline + Peptide (R00135, EC 3.4.11.5). Catalysed by proline iminopeptidase: pip (P0E69_11955).
Pyridoxal <=> Pyridoxal phosphate. Pyridoxal phosphate + H2O <=> Pyridoxal + Orthophosphate (R00173, EC 3.1.3.74). Catalysed by pyridoxal phosphatase: P0E69_13980; sugar-phosphatase / pyridoxal phosphatase: yigL.
(R)-Malate <=> Pyruvate. (R)-Malate + NAD+ <=> Pyruvate + CO2 + NADH + H+ (R00215, EC 1.1.1.83). Catalysed by tartrate dehydrogenase/decarboxylase / D-malate dehydrogenase: P0E69_20245.
4-Carboxy-4-hydroxy-2-oxoadipate <=> Oxaloacetate. 4-Carboxy-4-hydroxy-2-oxoadipate <=> Oxaloacetate + Pyruvate (R00350, EC 4.1.3.17). Catalysed by 4-hydroxy-4-methyl-2-oxoglutarate aldolase: P0E69_03205.
4-Hydroxy-2-oxoglutarate <=> Glyoxylate. 4-Hydroxy-2-oxoglutarate <=> Pyruvate + Glyoxylate (R00470, EC 4.1.3.42). Catalysed by 2-dehydro-3-deoxyphosphogluconate aldolase / (4S)-4-hydroxy-2-oxoglutarate aldolase: P0E69_09275.
L-Asparagine <=> L-Aspartate. L-Asparagine + H2O <=> L-Aspartate + Ammonia (R00485, EC 3.5.1.1). Catalysed by L-asparaginase: ansA (P0E69_09930).
L-Asparagine <=> L-Aspartate. ATP + L-Aspartate + L-Glutamine + H2O <=> AMP + Diphosphate + L-Asparagine + L-Glutamate (R00578, EC 6.3.5.4). Catalysed by asparagine synthase (glutamine-hydrolysing): asnB (P0E69_14415).
ITP <=> IDP. ITP + H2O <=> IDP + Orthophosphate (R00719, EC 3.6.1.73). Catalysed by inosine/xanthosine triphosphatase: yjjX (P0E69_17135).
ITP <=> IMP. ITP + H2O <=> IMP + Diphosphate (R00720, EC 3.6.1.66). Catalysed by XTP/dITP diphosphohydrolase: rdgB; nucleoside triphosphate diphosphatase: mazG.
ITP <=> IDP. ATP + IDP <=> ADP + ITP (R00722, EC 2.7.4.6). Catalysed by nucleoside-diphosphate kinase: ndk.
Ethanol <=> Acetaldehyde. Ethanol + NADP+ <=> Acetaldehyde + NADPH + H+ (R00746, EC 1.1.1.2). Catalysed by alcohol dehydrogenase (NADP+): P0E69_08630, P0E69_22500.
Ethanol <=> Acetaldehyde. Ethanol + NAD+ <=> Acetaldehyde + NADH + H+ (R00754, EC 1.1.1.1). Catalysed by S-(hydroxymethyl)glutathione dehydrogenase / alcohol dehydrogenase: P0E69_13280; acetaldehyde dehydrogenase / alcohol dehydrogenase: adhE; alcohol dehydrogenase, propanol-preferring: adhP; alcohol dehydrogenase: fucO.
Maltose 6'-phosphate <=> D-Glucose 6-phosphate. H2O + Maltose 6'-phosphate <=> D-Glucose + D-Glucose 6-phosphate (R00838, EC 3.2.1.122). Catalysed by maltose-6'-phosphate glucosidase: P0E69_22535.
D-Ribose <=> D-Ribose 5-phosphate. ATP + D-Ribose <=> ADP + D-Ribose 5-phosphate (R01051, EC 2.7.1.15). Catalysed by ribokinase: rbsK (P0E69_19780).
ADP-ribose <=> D-Ribose 5-phosphate. ADP-ribose + H2O <=> AMP + D-Ribose 5-phosphate (R01054, EC 3.6.1.13, 3.6.1.-). Catalysed by ADP-ribose diphosphatase: nudF (P0E69_03345); ADP compounds hydrolase: nudE (P0E69_01125).
Butanal <=> Butanoyl-CoA. Butanal + CoA + NAD+ <=> Butanoyl-CoA + NADH + H+ (R01172, EC 1.2.1.10). Catalysed by acetaldehyde dehydrogenase / alcohol dehydrogenase: adhE.
2-Oxosuccinamate <=> Oxaloacetate. 2-Oxosuccinamate + H2O <=> Oxaloacetate + Ammonia (R00348, EC 3.5.1.3). Catalysed by omega-amidase: P0E69_15750.
Acyl-[acyl-carrier protein] <=> trans-2,3-Dehydroacyl-[acyl-carrier protein]. Acyl-[acyl-carrier protein] + NADP+ <=> trans-2,3-Dehydroacyl-[acyl-carrier protein] + NADPH + H+ (R01404, EC 1.3.1.10). Catalysed by enoyl-[acyl-carrier protein] reductase I: fabI.
5-Methylcytosine <=> Thymine. 5-Methylcytosine + H2O <=> Thymine + Ammonia (R01411, EC 3.5.4.1). Catalysed by cytosine/creatinine deaminase: codA.
2-Dehydro-3-deoxy-D-xylonate <=> Pyruvate. 2-Dehydro-3-deoxy-D-xylonate <=> Pyruvate + Glycolaldehyde (R01782, EC 4.1.2.28). Catalysed by 2-dehydro-3-deoxy-D-pentonate aldolase: P0E69_08680.
D-Xylose <=> D-Xylulose (R01432, EC 5.3.1.5). Catalysed by xylose isomerase: xylA.
Cob(I)alamin <=> Cobamide coenzyme. ATP + Cob(I)alamin <=> Triphosphate + Cobamide coenzyme (R01492, EC 2.5.1.17). Catalysed by cob(I)alamin adenosyltransferase: cobO.
Deoxycytidine <=> dCMP. dCMP + H2O <=> Deoxycytidine + Orthophosphate (R01664, EC 3.1.3.5, 3.1.3.89). Catalysed by 5'/3'-nucleotidase: surE; 5'-deoxynucleotidase: yfbR; 5'-nucleotidase / UDP-sugar diphosphatase: ushA.
Pyridoxal <=> Pyridoxamine. Pyridoxamine + H2O + Oxygen <=> Pyridoxal + Ammonia + Hydrogen peroxide (R01710, EC 1.4.3.5). Catalysed by pyridoxamine 5'-phosphate oxidase: pdxH.
Pyridoxal <=> Pyridoxine. Pyridoxine + Oxygen <=> Pyridoxal + Hydrogen peroxide (R01711, EC 1.4.3.5). Catalysed by pyridoxamine 5'-phosphate oxidase: pdxH.
(R)-S-Lactoylglutathione <=> (R)-Lactate. (R)-S-Lactoylglutathione + H2O <=> Glutathione + (R)-Lactate (R01736, EC 3.1.2.6). Catalysed by hydroxyacylglutathione hydrolase: gloB (P0E69_04515), P0E69_12930.
2-Keto-D-gluconic acid <=> D-Gluconic acid. D-Gluconic acid + NADP+ <=> 2-Keto-D-gluconic acid + NADPH + H+ (R01739, EC 1.1.1.215). Catalysed by glyoxylate/hydroxypyruvate/2-ketogluconate reductase: ghrB.
2-Keto-D-gluconic acid <=> D-Gluconic acid. D-Gluconic acid + FAD <=> 2-Keto-D-gluconic acid + FADH2 (R01741, EC 1.1.99.3). Catalysed by gluconate 2-dehydrogenase alpha chain: P0E69_00685, P0E69_08485, P0E69_20675; gluconate 2-dehydrogenase gamma chain: P0E69_00690, P0E69_08490, P0E69_20680; gluconate 2-dehydrogenase (acceptor) , cytochrome c subunit: P0E69_20670.
O-Acetyl-L-homoserine <=> L-Homoserine. Acetyl-CoA + L-Homoserine <=> CoA + O-Acetyl-L-homoserine (R01776, EC 2.3.1.31). Catalysed by homoserine O-acetyltransferase/O-succinyltransferase: P0E69_07005; homoserine O-succinyltransferase/O-acetyltransferase: metA.
Quinate <=> 3-Dehydroquinate. Quinate + PQQ <=> PQQH2 + 3-Dehydroquinate (R01873, EC 1.1.5.8). Catalysed by quinate dehydrogenase (quinone): P0E69_21445.
O-Acetyl-L-homoserine <=> L-Homocysteine. O-Acetyl-L-homoserine + Thiosulfate + Thioredoxin + H+ <=> L-Homocysteine + Sulfite + Thioredoxin disulfide + Acetate (R02026). Catalysed by cystathionine gamma-synthase: metB.
Imidazole-4-acetaldehyde <=> Imidazole-4-acetate. Imidazole-4-acetaldehyde + NAD+ + H2O <=> Imidazole-4-acetate + NADH + H+ (R04065, EC 1.2.1.3). Catalysed by aldehyde dehydrogenase (NAD+): P0E69_07480.
Mannitol <=> D-Mannitol 1-phosphate. D-Mannitol 1-phosphate + H2O <=> Mannitol + Orthophosphate (R02167, EC 3.1.3.22). Catalysed by mannitol-1-/sugar-/sorbitol-6-phosphatase: P0E69_05990; mannitol-1-/sugar-/sorbitol-6-/2-deoxyglucose-6-phosphatase: hxpB (P0E69_11745).
D-Mannitol 1-phosphate <=> D-Fructose 6-phosphate. D-Mannitol 1-phosphate + NAD+ <=> D-Fructose 6-phosphate + NADH + H+ (R00758, EC 1.1.1.17). Catalysed by mannitol-1-phosphate 5-dehydrogenase: mtlD (P0E69_00210).
(S)-Lactaldehyde <=> (S)-Lactate. (S)-Lactaldehyde + NAD+ + H2O <=> (S)-Lactate + NADH + H+ (R01446, EC 1.2.1.22). Catalysed by lactaldehyde dehydrogenase / glycolaldehyde dehydrogenase: aldA.
(S)-Lactaldehyde <=> Methylglyoxal. (S)-Lactaldehyde + NAD+ <=> Methylglyoxal + NADH + H+ (R10715, EC 1.1.1.6). Catalysed by glycerol dehydrogenase: P0E69_07260.
Arachidonate <=> Phosphatidylcholine. Phosphatidylcholine + H2O <=> 1-Acyl-sn-glycero-3-phosphocholine + Arachidonate (R01317, EC 3.1.1.4). Catalysed by phospholipase A1/A2: pldA.
Nicotinamide-beta-riboside <=> Nicotinamide. Nicotinamide-beta-riboside + Orthophosphate <=> Nicotinamide + alpha-D-Ribose 1-phosphate (R02294, EC 2.4.2.1). Catalysed by purine-nucleoside phosphorylase: xapA; purine-nucleoside phosphorylase: deoD.
Nicotinamide-beta-riboside <=> Nicotinamide D-ribonucleotide. Nicotinamide D-ribonucleotide + H2O <=> Nicotinamide-beta-riboside + Orthophosphate (R02323, EC 3.1.3.5). Catalysed by 5'/3'-nucleotidase: surE; 5'-nucleotidase / UDP-sugar diphosphatase: ushA.
Nicotinamide D-ribonucleotide <=> NAD+. NAD+ + H2O <=> AMP + Nicotinamide D-ribonucleotide (R00103, EC 3.6.1.22, 3.6.1.9). Catalysed by NAD+ diphosphatase: nudC; nucleoside triphosphate diphosphatase: mazG.

Name of this pathway: Metabolic pathways - Chimaeribacter arupi
KEGG pathway caru01100
